Cardiolipin Biosynthesis CL(i-13:0/i-22:0/i-13:0/i-13:0) (SMP0060313, PW061263)

Organism: Homo sapiens
Category: Disease

Description:
Cardiolipin (CL) is an important component of the inner mitochondrial membrane where it constitutes about 20% of the total lipid composition. It is essential for the optimal function of numerous enzymes that are involved in mitochondrial energy metabolism. (Wikipedia) Cardiolipin biosynthesis occurs mainly in the mitochondria, but there also exists an alternative synthesis route for CDP-diacylglycerol that takes place in the endoplasmic reticulum. This second route may supplement this pathway. All membrane-localized enzymes are coloured dark green in the image. First, dihydroxyacetone phosphate (or glycerone phosphate) from glycolysis is used by the cytosolic enzyme glycerol-3-phosphate dehydrogenase [NAD(+)] to synthesize sn-glycerol 3-phosphate. Second, the mitochondrial outer membrane enzyme glycerol-3-phosphate acyltransferase esterifies an acyl-group to the sn-1 position of sn-glycerol 3-phosphate to form 1-acyl-sn-glycerol 3-phosphate (lysophosphatidic acid or LPA). Third, the enzyme 1-acyl-sn-glycerol-3-phosphate acyltransferase converts LPA into phosphatidic acid (PA or 1,2-diacyl-sn-glycerol 3-phosphate) by esterifying an acyl-group to the sn-2 position of the glycerol backbone. PA is then transferred to the inner mitochondrial membrane to continue cardiolipin synthesis. Fourth, magnesium-dependent phosphatidate cytidylyltransferase catalyzes the conversion of PA into CDP-diacylglycerol. Fifth, CDP-diacylglycerol--glycerol-3-phosphate 3-phosphatidyltransferase synthesizes phosphatidylglycerophosphate (PGP). Sixth, phosphatidylglycerophosphatase and protein-tyrosine phosphatase dephosphorylates PGP to form phosphatidylglycerol (PG). Last, cardiolipin synthase catalyzes the synthesis of cardiolipin by transferring a phosphatidyl group from a second CDP-diacylglycerol to PG. It requires a divalent metal cation cofactor. Newly synthesized cardiolipins undergo remodeling, a process carried out by the enzyme tafazzin. A mutated tafazzin gene disrupts this post-synthetic remodeling and causes Barth syndrome (BTHS), an X-linked human disease (PMID: 16973164). BTHS patients seem to lack acyl specificity and consequently, many potential cardiolipin species can exist (PMID: 16226238).

Reactions and transport:
1. NADH + Dihydroxyacetone phosphate + Hydrogen Ion => NAD + Glycerol 3-phosphate; enzyme: Glycerol-3-phosphate dehydrogenase [NAD(+)], cytoplasmic (GPD1)
2. Isotridecanoyl-CoA + Glycerol 3-phosphate => Coenzyme A + LPA(i-13:0/0:0); enzyme: Glycerol-3-phosphate acyltransferase 1, mitochondrial (GPAM)
3. LPA(i-13:0/0:0) + Isodocosanoyl-CoA => Coenzyme A + PA(i-13:0/i-22:0); enzyme: 1-acyl-sn-glycerol-3-phosphate acyltransferase epsilon (AGPAT5)
4. Cytidine triphosphate + PA(i-13:0/i-22:0) => CDP-DG(i-13:0/i-22:0) + Pyrophosphate; enzyme: Phosphatidate cytidylyltransferase 2 (CDS2); EC 2.7.7.41
5. CDP-DG(i-13:0/i-22:0) + Glycerol 3-phosphate => Cytidine monophosphate + PGP(i-13:0/i-22:0); enzyme: CDP-diacylglycerol--glycerol-3-phosphate 3-phosphatidyltransferase, mitochondrial (PGS1); EC 2.7.8.5
6. Water + PGP(i-13:0/i-22:0) => PG(i-13:0/i-22:0) + Phosphate; enzyme: Phosphatidylglycerophosphatase and protein-tyrosine phosphatase 1 (PTPMT1)
7. CDP-DG(i-13:0/i-13:0) + PG(i-13:0/i-22:0) => Cytidine monophosphate + CL(i-13:0/i-22:0/i-13:0/i-13:0); enzyme: Cardiolipin synthase (CRLS1)

Linked pathways:
Glycolysis via Dihydroxyacetone phosphate

Proteins:
Phosphatidate cytidylyltransferase 2 (CDS2, O95674); Cardiolipin synthase (CRLS1, Q9UJA2); CDP-diacylglycerol--glycerol-3-phosphate 3-phosphatidyltransferase, mitochondrial (PGS1, Q32NB8); Glycerol-3-phosphate acyltransferase 1, mitochondrial (GPAM, Q9HCL2); Glycerol-3-phosphate dehydrogenase [NAD(+)], cytoplasmic (GPD1, P21695); Phosphatidylglycerophosphatase and protein-tyrosine phosphatase 1 (PTPMT1, Q8WUK0); 1-acyl-sn-glycerol-3-phosphate acyltransferase epsilon (AGPAT5, Q9NUQ2)

Metabolites:
CDP-DG(i-13:0/i-13:0); CDP-DG(i-13:0/i-22:0); CL(i-13:0/i-22:0/i-13:0/i-13:0); Coenzyme A; Cytidine monophosphate; Cytidine triphosphate; Dihydroxyacetone phosphate; Glycerol 3-phosphate; Hydrogen Ion; Isodocosanoyl-CoA; Isotridecanoyl-CoA; LPA(i-13:0/0:0); NAD; NADH; PA(i-13:0/i-22:0); PG(i-13:0/i-22:0); PGP(i-13:0/i-22:0); Phosphate; Pyrophosphate; Water

References:
PMID 16678169, PMID 21173190, PMID 22409430, PMID 18238778, PMID 16460752, PMID 24549054, PMID 7772607, PMID 14702039, PMID 17974005